One subsystem of BiGGr 562_33466, a genome-scale metabolic model of Escherichia coli (genome 562.33466): 5 reactions and 7 genes.
The model file names no subsystems; reactions are grouped by the subsystem or pathway that their identifiers have in BiGG, VMH, KEGG or MetaCyc, so a group may be only a fragment of its pathway.

1. riboflavin synthase
   5-amino-6-(D-ribitylamino)uracil + (2S)-2-hydroxy-3-oxobutyl phosphate(2-) → 6,7-dimethyl-8-(1-D-ribityl)lumazine + 2 water + hydrogenphosphate  (cytosol)
   Genes: DIPFPMMO_02981
   Rhea 26152

2. pyridoxal kinase
   ATP(4-) + pyridoxal → ADP(3-) + hydron + pyridoxal 5'-phosphate(2-)  (cytosol)
   Genes: DIPFPMMO_00504 or DIPFPMMO_04247
   Rhea 10224

3. superoxide dismutase
   2 hydron + 2 superoxide → hydrogen peroxide + dioxygen  (cytosol)
   Genes: DIPFPMMO_02065 or DIPFPMMO_04268
   Rhea 20696

4. hydroxyethylthiazole kinase
   5-(2-hydroxyethyl)-4-methylthiazole + ATP(4-) → 4-methyl-5-(2-phosphonatooxyethyl)thiazole(2-) + ADP(3-) + hydron  (cytosol)
   Genes: DIPFPMMO_00206
   Rhea 24212

5. phosphopantothenate-cysteine ligase
   (R)-4'-phosphonatopantothenate(3-) + CTP(4-) + L-cysteine zwitterion → N-[(R)-4-phosphonatopantothenoyl]-L-cysteinate(3-) + cytidine 5'-monophosphate(2-) + hydron + diphosphate(3-)  (cytosol)
   Genes: DIPFPMMO_01768
   Rhea 19397

Subsystem: Cofactor and Prosthetic Group Metabolism